A KEGG organism pathway
Organism: Neisseria canis (Prokaryotes > Bacteria > Betaproteobacteria > Neisseria) (part 1 of 6)
Projected from a reference pathway through KEGG orthologs, so not all of it need apply to this organism.

## Reaction sequence 1
Step 1: Acetyl-[acyl-carrier protein] + Malonyl-[acyl-carrier protein] <=> Acetoacetyl-[acp]. Acetyl-[acyl-carrier protein] + Malonyl-[acyl-carrier protein] <=> Acetoacetyl-[acp] + CO2 + Acyl-carrier protein (R04355, EC 2.3.1.179, 2.3.1.41). Catalysed by 3-oxoacyl-[acyl-carrier-protein] synthase I: fabF2_1 (NCTC10296_02171), fabF2_2 (NCTC10296_02178), fabB (NCTC10296_02372); 3-oxoacyl-[acyl-carrier-protein] synthase II: fabF (NCTC10296_00282), fabF2_3 (NCTC10296_02203).
Step 2: Acetoacetyl-[acp] <=> (3R)-3-Hydroxybutanoyl-[acyl-carrier protein]. (3R)-3-Hydroxybutanoyl-[acyl-carrier protein] + NADP+ <=> Acetoacetyl-[acp] + NADPH + H+ (R04533, EC 1.1.1.100). Catalysed by 3-oxoacyl-[acyl-carrier protein] reductase: fabG_1 (NCTC10296_00600), fabG_2 (NCTC10296_02158), fabG-1_2 (NCTC10296_02202).
Step 3: (3R)-3-Hydroxybutanoyl-[acyl-carrier protein] <=> But-2-enoyl-[acyl-carrier protein]. (3R)-3-Hydroxybutanoyl-[acyl-carrier protein] <=> But-2-enoyl-[acyl-carrier protein] + H2O (R04428, EC 4.2.1.59). Catalysed by 3-hydroxyacyl-[acyl-carrier protein] dehydratase / trans-2-decenoyl-[acyl-carrier protein] isomerase: fabA (NCTC10296_02373); 3-hydroxyacyl-[acyl-carrier-protein] dehydratase: fabZ (NCTC10296_00139).
Step 4: But-2-enoyl-[acyl-carrier protein] <=> Butyryl-[acp]. Butyryl-[acp] + NAD+ <=> But-2-enoyl-[acyl-carrier protein] + NADH + H+ (R04429, EC 1.3.1.9). Catalysed by enoyl-[acyl-carrier protein] reductase I: fabI (NCTC10296_01433). Alternatively: Butyryl-[acp] + NADP+ <=> But-2-enoyl-[acyl-carrier protein] + NADPH + H+ (R04430, EC 1.3.1.10). Catalysed by enoyl-[acyl-carrier protein] reductase I: fabI.
Step 5: Butyryl-[acp] + Malonyl-[acyl-carrier protein] <=> 3-Oxohexanoyl-[acp]. Butyryl-[acp] + Malonyl-[acyl-carrier protein] <=> 3-Oxohexanoyl-[acp] + CO2 + Acyl-carrier protein (R04952, EC 2.3.1.179, 2.3.1.41). Catalysed by 3-oxoacyl-[acyl-carrier-protein] synthase I: fabF2_1, fabF2_2, fabB; 3-oxoacyl-[acyl-carrier-protein] synthase II: fabF, fabF2_3.
Step 6: 3-Oxohexanoyl-[acp] <=> (3R)-3-Hydroxyhexanoyl-[acyl-carrier protein]. (3R)-3-Hydroxyhexanoyl-[acyl-carrier protein] + NADP+ <=> 3-Oxohexanoyl-[acp] + NADPH + H+ (R04953, EC 1.1.1.100). Catalysed by 3-oxoacyl-[acyl-carrier protein] reductase: fabG_1, fabG_2, fabG-1_2.
Step 7: (3R)-3-Hydroxyhexanoyl-[acyl-carrier protein] <=> trans-Hex-2-enoyl-[acp]. (3R)-3-Hydroxyhexanoyl-[acyl-carrier protein] <=> trans-Hex-2-enoyl-[acp] + H2O (R04954, EC 4.2.1.59). Catalysed by 3-hydroxyacyl-[acyl-carrier protein] dehydratase / trans-2-decenoyl-[acyl-carrier protein] isomerase: fabA; 3-hydroxyacyl-[acyl-carrier-protein] dehydratase: fabZ.
Step 8: trans-Hex-2-enoyl-[acp] <=> Hexanoyl-[acp]. Hexanoyl-[acp] + NAD+ <=> trans-Hex-2-enoyl-[acp] + NADH + H+ (R04955, EC 1.3.1.9). Catalysed by enoyl-[acyl-carrier protein] reductase I: fabI. Alternatively: Hexanoyl-[acp] + NADP+ <=> trans-Hex-2-enoyl-[acp] + NADPH + H+ (R04956, EC 1.3.1.10). Catalysed by enoyl-[acyl-carrier protein] reductase I: fabI.
Step 9: Hexanoyl-[acp] + Malonyl-[acyl-carrier protein] <=> 3-Oxooctanoyl-[acp]. Hexanoyl-[acp] + Malonyl-[acyl-carrier protein] <=> 3-Oxooctanoyl-[acp] + CO2 + Acyl-carrier protein (R04957, EC 2.3.1.179, 2.3.1.41). Catalysed by 3-oxoacyl-[acyl-carrier-protein] synthase I: fabF2_1, fabF2_2, fabB; 3-oxoacyl-[acyl-carrier-protein] synthase II: fabF, fabF2_3.
Step 10: 3-Oxooctanoyl-[acp] <=> (3R)-3-Hydroxyoctanoyl-[acyl-carrier protein]. (3R)-3-Hydroxyoctanoyl-[acyl-carrier protein] + NADP+ <=> 3-Oxooctanoyl-[acp] + NADPH + H+ (R04536, EC 1.1.1.100). Catalysed by 3-oxoacyl-[acyl-carrier protein] reductase: fabG_1, fabG_2, fabG-1_2.
Step 11: (3R)-3-Hydroxyoctanoyl-[acyl-carrier protein] <=> trans-Oct-2-enoyl-[acp]. (3R)-3-Hydroxyoctanoyl-[acyl-carrier protein] <=> trans-Oct-2-enoyl-[acp] + H2O (R04537, EC 4.2.1.59). Catalysed by 3-hydroxyacyl-[acyl-carrier protein] dehydratase / trans-2-decenoyl-[acyl-carrier protein] isomerase: fabA; 3-hydroxyacyl-[acyl-carrier-protein] dehydratase: fabZ.
Step 12: trans-Oct-2-enoyl-[acp] <=> Octanoyl-[acp]. Octanoyl-[acp] + NAD+ <=> trans-Oct-2-enoyl-[acp] + NADH + H+ (R04958, EC 1.3.1.9). Catalysed by enoyl-[acyl-carrier protein] reductase I: fabI. Alternatively: Octanoyl-[acp] + NADP+ <=> trans-Oct-2-enoyl-[acp] + NADPH + H+ (R04959, EC 1.3.1.10). Catalysed by enoyl-[acyl-carrier protein] reductase I: fabI.
Step 13: Octanoyl-[acp] + Malonyl-[acyl-carrier protein] <=> 3-Oxodecanoyl-[acp]. Octanoyl-[acp] + Malonyl-[acyl-carrier protein] <=> 3-Oxodecanoyl-[acp] + CO2 + Acyl-carrier protein (R04960, EC 2.3.1.179, 2.3.1.41). Catalysed by 3-oxoacyl-[acyl-carrier-protein] synthase I: fabF2_1, fabF2_2, fabB; 3-oxoacyl-[acyl-carrier-protein] synthase II: fabF, fabF2_3.
Step 14: 3-Oxodecanoyl-[acp] <=> (3R)-3-Hydroxydecanoyl-[acyl-carrier protein]. (3R)-3-Hydroxydecanoyl-[acyl-carrier protein] + NADP+ <=> 3-Oxodecanoyl-[acp] + NADPH (R04534, EC 1.1.1.100). Catalysed by 3-oxoacyl-[acyl-carrier protein] reductase: fabG_1, fabG_2, fabG-1_2.
Step 15: (3R)-3-Hydroxydecanoyl-[acyl-carrier protein] <=> trans-Dec-2-enoyl-[acp]. (3R)-3-Hydroxydecanoyl-[acyl-carrier protein] <=> trans-Dec-2-enoyl-[acp] + H2O (R04535, EC 4.2.1.59). Catalysed by 3-hydroxyacyl-[acyl-carrier protein] dehydratase / trans-2-decenoyl-[acyl-carrier protein] isomerase: fabA; 3-hydroxyacyl-[acyl-carrier-protein] dehydratase: fabZ.
Step 16: trans-Dec-2-enoyl-[acp] <=> Decanoyl-[acp]. Decanoyl-[acp] + NAD+ <=> trans-Dec-2-enoyl-[acp] + NADH + H+ (R04961, EC 1.3.1.9). Catalysed by enoyl-[acyl-carrier protein] reductase I: fabI. Alternatively: Decanoyl-[acp] + NADP+ <=> trans-Dec-2-enoyl-[acp] + NADPH + H+ (R04962, EC 1.3.1.10). Catalysed by enoyl-[acyl-carrier protein] reductase I: fabI.
Step 17: Decanoyl-[acp] + Malonyl-[acyl-carrier protein] <=> 3-Oxododecanoyl-[acp]. Decanoyl-[acp] + Malonyl-[acyl-carrier protein] <=> 3-Oxododecanoyl-[acp] + CO2 + Acyl-carrier protein (R04963, EC 2.3.1.179, 2.3.1.41). Catalysed by 3-oxoacyl-[acyl-carrier-protein] synthase I: fabF2_1, fabF2_2, fabB; 3-oxoacyl-[acyl-carrier-protein] synthase II: fabF, fabF2_3.
Step 18: 3-Oxododecanoyl-[acp] <=> (3R)-3-Hydroxydodecanoyl-[acyl-carrier protein]. (3R)-3-Hydroxydodecanoyl-[acyl-carrier protein] + NADP+ <=> 3-Oxododecanoyl-[acp] + NADPH + H+ (R04964, EC 1.1.1.100). Catalysed by 3-oxoacyl-[acyl-carrier protein] reductase: fabG_1, fabG_2, fabG-1_2.
Step 19: (3R)-3-Hydroxydodecanoyl-[acyl-carrier protein] <=> trans-Dodec-2-enoyl-[acp]. (3R)-3-Hydroxydodecanoyl-[acyl-carrier protein] <=> trans-Dodec-2-enoyl-[acp] + H2O (R04965, EC 4.2.1.59). Catalysed by 3-hydroxyacyl-[acyl-carrier protein] dehydratase / trans-2-decenoyl-[acyl-carrier protein] isomerase: fabA; 3-hydroxyacyl-[acyl-carrier-protein] dehydratase: fabZ.
Step 20: trans-Dodec-2-enoyl-[acp] <=> Dodecanoyl-[acyl-carrier protein]. Dodecanoyl-[acyl-carrier protein] + NAD+ <=> trans-Dodec-2-enoyl-[acp] + NADH + H+ (R04724, EC 1.3.1.9). Catalysed by enoyl-[acyl-carrier protein] reductase I: fabI. Alternatively: Dodecanoyl-[acyl-carrier protein] + NADP+ <=> trans-Dodec-2-enoyl-[acp] + NADPH + H+ (R04725, EC 1.3.1.10). Catalysed by enoyl-[acyl-carrier protein] reductase I: fabI.
Step 21: Dodecanoyl-[acyl-carrier protein] + Malonyl-[acyl-carrier protein] <=> 3-Oxotetradecanoyl-[acp]. Dodecanoyl-[acyl-carrier protein] + Malonyl-[acyl-carrier protein] <=> 3-Oxotetradecanoyl-[acp] + CO2 + Acyl-carrier protein (R04726, EC 2.3.1.179, 2.3.1.41). Catalysed by 3-oxoacyl-[acyl-carrier-protein] synthase I: fabF2_1, fabF2_2, fabB; 3-oxoacyl-[acyl-carrier-protein] synthase II: fabF, fabF2_3.
Step 22: 3-Oxotetradecanoyl-[acp] <=> (3R)-3-Hydroxytetradecanoyl-[acyl-carrier protein]. (3R)-3-Hydroxytetradecanoyl-[acyl-carrier protein] + NADP+ <=> 3-Oxotetradecanoyl-[acp] + NADPH + H+ (R04566, EC 1.1.1.100). Catalysed by 3-oxoacyl-[acyl-carrier protein] reductase: fabG_1, fabG_2, fabG-1_2.
Step 23: (3R)-3-Hydroxytetradecanoyl-[acyl-carrier protein] <=> trans-Tetradec-2-enoyl-[acp]. (3R)-3-Hydroxytetradecanoyl-[acyl-carrier protein] <=> trans-Tetradec-2-enoyl-[acp] + H2O (R04568, EC 4.2.1.59). Catalysed by 3-hydroxyacyl-[acyl-carrier protein] dehydratase / trans-2-decenoyl-[acyl-carrier protein] isomerase: fabA; 3-hydroxyacyl-[acyl-carrier-protein] dehydratase: fabZ.
Step 24: trans-Tetradec-2-enoyl-[acp] <=> Tetradecanoyl-[acp]. Tetradecanoyl-[acp] + NAD+ <=> trans-Tetradec-2-enoyl-[acp] + NADH + H+ (R04966, EC 1.3.1.9). Catalysed by enoyl-[acyl-carrier protein] reductase I: fabI. Alternatively: Tetradecanoyl-[acp] + NADP+ <=> trans-Tetradec-2-enoyl-[acp] + NADPH + H+ (R04967, EC 1.3.1.10). Catalysed by enoyl-[acyl-carrier protein] reductase I: fabI.
Step 25: Tetradecanoyl-[acp] + Malonyl-[acyl-carrier protein] <=> 3-Oxohexadecanoyl-[acp]. Tetradecanoyl-[acp] + Malonyl-[acyl-carrier protein] <=> 3-Oxohexadecanoyl-[acp] + CO2 + Acyl-carrier protein (R04968, EC 2.3.1.179, 2.3.1.41). Catalysed by 3-oxoacyl-[acyl-carrier-protein] synthase I: fabF2_1, fabF2_2, fabB; 3-oxoacyl-[acyl-carrier-protein] synthase II: fabF, fabF2_3.
Step 26: 3-Oxohexadecanoyl-[acp] <=> (3R)-3-Hydroxypalmitoyl-[acyl-carrier protein]. (3R)-3-Hydroxypalmitoyl-[acyl-carrier protein] + NADP+ <=> 3-Oxohexadecanoyl-[acp] + NADPH + H+ (R04543, EC 1.1.1.100). Catalysed by 3-oxoacyl-[acyl-carrier protein] reductase: fabG_1, fabG_2, fabG-1_2.
Step 27: (3R)-3-Hydroxypalmitoyl-[acyl-carrier protein] <=> trans-Hexadec-2-enoyl-[acp]. (3R)-3-Hydroxypalmitoyl-[acyl-carrier protein] <=> trans-Hexadec-2-enoyl-[acp] + H2O (R04544, EC 4.2.1.59). Catalysed by 3-hydroxyacyl-[acyl-carrier protein] dehydratase / trans-2-decenoyl-[acyl-carrier protein] isomerase: fabA; 3-hydroxyacyl-[acyl-carrier-protein] dehydratase: fabZ.
Step 28: trans-Hexadec-2-enoyl-[acp] <=> Hexadecanoyl-[acp]. Hexadecanoyl-[acp] + NAD+ <=> trans-Hexadec-2-enoyl-[acp] + NADH + H+ (R04969, EC 1.3.1.9). Catalysed by enoyl-[acyl-carrier protein] reductase I: fabI. Alternatively: Hexadecanoyl-[acp] + NADP+ <=> trans-Hexadec-2-enoyl-[acp] + NADPH + H+ (R04970, EC 1.3.1.10). Catalysed by enoyl-[acyl-carrier protein] reductase I: fabI.

## Reaction sequence 2
Step 1: Catechol <=> 2-Hydroxymuconate semialdehyde. Catechol + Oxygen <=> 2-Hydroxymuconate semialdehyde (R00816, EC 1.13.11.2). Catalysed by catechol 2,3-dioxygenase: xylE (NCTC10296_00913).
Step 2: 2-Hydroxymuconate semialdehyde <=> 2-Hydroxymuconate. 2-Hydroxymuconate semialdehyde + NAD+ + H2O <=> 2-Hydroxymuconate + NADH + H+ (R02762, EC 1.2.1.85). Catalysed by aminomuconate-semialdehyde/2-hydroxymuconate-6-semialdehyde dehydrogenase: aldA_2 (NCTC10296_00912).
Step 3: 2-Hydroxymuconate <=> gamma-Oxalocrotonate (R03966, EC 5.3.2.6). Catalysed by 4-oxalocrotonate tautomerase: dmpI (NCTC10296_00915).
Step 4: gamma-Oxalocrotonate <=> 2-Hydroxy-2,4-pentadienoate. gamma-Oxalocrotonate <=> 2-Hydroxy-2,4-pentadienoate + CO2 (R02602, EC 4.1.1.77). Catalysed by 2-oxo-3-hexenedioate decarboxylase: xylJ_2 (NCTC10296_00916).
Step 5: 2-Hydroxy-2,4-pentadienoate <=> 4-Hydroxy-2-oxopentanoate. 2-Hydroxy-2,4-pentadienoate + H2O <=> 4-Hydroxy-2-oxopentanoate (R02601, EC 4.2.1.80). Catalysed by 2-oxopent-4-enoate/cis-2-oxohex-4-enoate hydratase: xylJ_1 (NCTC10296_00911).
Step 6: 4-Hydroxy-2-oxopentanoate <=> Pyruvate + Acetaldehyde. Acetaldehyde + Pyruvate <=> 4-Hydroxy-2-oxopentanoate (R00750, EC 4.1.3.39). Catalysed by 4-hydroxy-2-oxovalerate/4-hydroxy-2-oxohexanoate aldolase: bphI (NCTC10296_00917).
Step 7: Acetaldehyde <=> Acetyl-CoA. Acetaldehyde + CoA + NAD+ <=> Acetyl-CoA + NADH + H+ (R00228, EC 1.2.1.10). Catalysed by acetaldehyde/propanal dehydrogenase: bphJ (NCTC10296_00918).
Step 8: New starting compound: 4-Methylcatechol <=> 2-Hydroxy-5-methyl-cis,cis-muconic semialdehyde. 4-Methylcatechol + Oxygen <=> 2-Hydroxy-5-methyl-cis,cis-muconic semialdehyde (R05295, EC 1.13.11.2). Catalysed by catechol 2,3-dioxygenase: xylE.
Step 9: 2-Hydroxy-5-methyl-cis,cis-muconic semialdehyde <=> 2-Hydroxy-5-methyl-cis,cis-muconate. 2-Hydroxy-5-methyl-cis,cis-muconic semialdehyde + NAD+ + H2O <=> 2-Hydroxy-5-methyl-cis,cis-muconate + NADH + H+ (R05353, EC 1.2.1.85). Catalysed by aminomuconate-semialdehyde/2-hydroxymuconate-6-semialdehyde dehydrogenase: aldA_2.
Step 10: 2-Hydroxy-5-methyl-cis,cis-muconate <=> 2-Oxo-5-methyl-cis-muconate (R05389, EC 5.3.2.6). Catalysed by 4-oxalocrotonate tautomerase: dmpI.
Step 11: 2-Oxo-5-methyl-cis-muconate <=> 2-Hydroxy-cis-hex-2,4-dienoate. 2-Oxo-5-methyl-cis-muconate <=> 2-Hydroxy-cis-hex-2,4-dienoate + CO2 (R05374, EC 4.1.1.77). Catalysed by 2-oxo-3-hexenedioate decarboxylase: xylJ_2.
Step 12: 2-Hydroxy-cis-hex-2,4-dienoate <=> 4-Hydroxy-2-oxohexanoic acid. 2-Hydroxy-cis-hex-2,4-dienoate + H2O <=> 4-Hydroxy-2-oxohexanoic acid (R05864, EC 4.2.1.132). Catalysed by 2-oxopent-4-enoate/cis-2-oxohex-4-enoate hydratase: xylJ_1.
Step 13: 4-Hydroxy-2-oxohexanoic acid <=> Pyruvate + Propanal. Propanal + Pyruvate <=> 4-Hydroxy-2-oxohexanoic acid (R05298, EC 4.1.3.43). Catalysed by 4-hydroxy-2-oxovalerate/4-hydroxy-2-oxohexanoate aldolase: bphI.
Step 14: Propanal <=> Propanoyl-CoA. Propanal + NAD+ + CoA <=> Propanoyl-CoA + NADH + H+ (R09097, EC 1.2.1.87). Catalysed by acetaldehyde/propanal dehydrogenase: bphJ.

## Reaction sequence 3 (genes listed for only part of it)
Step 1: GTP <=> Formamidopyrimidine nucleoside triphosphate. GTP + H2O <=> Formamidopyrimidine nucleoside triphosphate (R00428, EC 3.5.4.16). Catalysed by GTP cyclohydrolase IB: folE2 (NCTC10296_01031).
Step 2: Formamidopyrimidine nucleoside triphosphate <=> 2,5-Diaminopyrimidine nucleoside triphosphate. Formamidopyrimidine nucleoside triphosphate + H2O <=> 2,5-Diaminopyrimidine nucleoside triphosphate + Formate (R05046, EC 3.5.4.16). Catalysed by GTP cyclohydrolase IB: folE2.
Step 3: 2,5-Diaminopyrimidine nucleoside triphosphate <=> 2,5-Diamino-6-(5'-triphosphoryl-3',4'-trihydroxy-2'-oxopentyl)-amino-4-oxopyrimidine (R05048, EC 3.5.4.16). Catalysed by GTP cyclohydrolase IB: folE2.
Step 4: 2,5-Diamino-6-(5'-triphosphoryl-3',4'-trihydroxy-2'-oxopentyl)-amino-4-oxopyrimidine <=> 7,8-Dihydroneopterin 3'-triphosphate. 7,8-Dihydroneopterin 3'-triphosphate + H2O <=> 2,5-Diamino-6-(5'-triphosphoryl-3',4'-trihydroxy-2'-oxopentyl)-amino-4-oxopyrimidine (R04639, EC 3.5.4.16). Catalysed by GTP cyclohydrolase IB: folE2.
Step 5: 7,8-Dihydroneopterin 3'-triphosphate <=> Dihydroneopterin phosphate. 7,8-Dihydroneopterin 3'-triphosphate + H2O <=> Dihydroneopterin phosphate + Diphosphate (R04638, EC 3.6.1.67). Catalysed by dihydroneopterin triphosphate diphosphatase: ntpA (NCTC10296_01999).
Step 6: Dihydroneopterin phosphate <=> 7,8-Dihydroneopterin. Reaction R04621. No gene is listed for this step.
Step 7: 7,8-Dihydroneopterin <=> 6-(Hydroxymethyl)-7,8-dihydropterin. 7,8-Dihydroneopterin <=> Glycolaldehyde + 6-(Hydroxymethyl)-7,8-dihydropterin (R03504, EC 4.1.2.25). Catalysed by 7,8-dihydroneopterin aldolase/epimerase/oxygenase: folB (NCTC10296_01928).
Step 8: 6-(Hydroxymethyl)-7,8-dihydropterin <=> 6-Hydroxymethyl-7,8-dihydropterin diphosphate. ATP + 6-(Hydroxymethyl)-7,8-dihydropterin <=> AMP + 6-Hydroxymethyl-7,8-dihydropterin diphosphate (R03503, EC 2.7.6.3). Catalysed by 2-amino-4-hydroxy-6-hydroxymethyldihydropteridine diphosphokinase: folK (NCTC10296_01657).
Step 9: From the product of step 7: 6-(Hydroxymethyl)-7,8-dihydropterin <=> Dihydropteroate. 6-(Hydroxymethyl)-7,8-dihydropterin + 4-Aminobenzoate <=> Dihydropteroate + H2O (R03066, EC 2.5.1.15). Catalysed by dihydropteroate synthase: dhpS (NCTC10296_01449).
Step 10: From the product of step 8: 6-Hydroxymethyl-7,8-dihydropterin diphosphate <=> Dihydropteroate. 6-Hydroxymethyl-7,8-dihydropterin diphosphate + 4-Aminobenzoate <=> Diphosphate + Dihydropteroate (R03067, EC 2.5.1.15). Catalysed by dihydropteroate synthase: dhpS.
Step 11: Dihydropteroate <=> Dihydrofolate. ATP + Dihydropteroate + L-Glutamate <=> ADP + Orthophosphate + Dihydrofolate (R02237, EC 6.3.2.12, 6.3.2.17). Catalysed by dihydrofolate synthase / folylpolyglutamate synthase: folC (NCTC10296_02007).
Step 12: Dihydrofolate <=> Tetrahydrofolate. Tetrahydrofolate + NAD+ <=> Dihydrofolate + NADH + H+ (R00936, EC 1.5.1.3). Catalysed by dihydrofolate reductase: folA (NCTC10296_01563). Alternatively: Tetrahydrofolate + NADP+ <=> Dihydrofolate + NADPH + H+ (R00939, EC 1.5.1.3). Catalysed by dihydrofolate reductase: folA.

## Reaction sequence 4
Step 1: beta-D-Glucose 6-phosphate <=> D-Glucono-1,5-lactone 6-phosphate. beta-D-Glucose 6-phosphate + NADP+ <=> D-Glucono-1,5-lactone 6-phosphate + NADPH + H+ (R02736, EC 1.1.1.363, 1.1.1.49). Catalysed by glucose-6-phosphate 1-dehydrogenase: zwf (NCTC10296_00316). Alternatively: beta-D-Glucose 6-phosphate + NAD+ <=> D-Glucono-1,5-lactone 6-phosphate + NADH + H+ (R10907, EC 1.1.1.363). Catalysed by glucose-6-phosphate 1-dehydrogenase: zwf.
Step 2: D-Glucono-1,5-lactone 6-phosphate <=> 6-Phospho-D-gluconate. D-Glucono-1,5-lactone 6-phosphate + H2O <=> 6-Phospho-D-gluconate (R02035, EC 3.1.1.31). Catalysed by 6-phosphogluconolactonase: pgl (NCTC10296_00315).
Step 3: 6-Phospho-D-gluconate <=> D-Ribulose 5-phosphate. 6-Phospho-D-gluconate + NADP+ <=> D-Ribulose 5-phosphate + CO2 + NADPH + H+ (R01528, EC 1.1.1.44). Catalysed by 6-phosphogluconate dehydrogenase: yqjI (NCTC10296_00533). Alternatively: 6-Phospho-D-gluconate + NAD+ <=> D-Ribulose 5-phosphate + CO2 + NADH + H+ (R10221, EC 1.1.1.343). Catalysed by 6-phosphogluconate dehydrogenase: yqjI.
Step 4: D-Ribulose 5-phosphate <=> D-Xylulose 5-phosphate (R01529, EC 5.1.3.1). Catalysed by ribulose-phosphate 3-epimerase: rpe (NCTC10296_02125).
Step 5: From the product of step 3: D-Ribulose 5-phosphate <=> D-Ribose 5-phosphate. D-Ribose 5-phosphate <=> D-Ribulose 5-phosphate (R01056, EC 5.3.1.6). Catalysed by ribose 5-phosphate isomerase A: rpiA (NCTC10296_00015).
Step 6: D-Ribose 5-phosphate + D-Xylulose 5-phosphate <=> Sedoheptulose 7-phosphate + D-Glyceraldehyde 3-phosphate. Sedoheptulose 7-phosphate + D-Glyceraldehyde 3-phosphate <=> D-Ribose 5-phosphate + D-Xylulose 5-phosphate (R01641, EC 2.2.1.1). Catalysed by transketolase: tktA (NCTC10296_02131).
Step 7: Sedoheptulose 7-phosphate + D-Glyceraldehyde 3-phosphate <=> D-Erythrose 4-phosphate + D-Fructose 6-phosphate (R08575, EC 2.2.1.2). Catalysed by transaldolase: tal (NCTC10296_00280).
Step 8: D-Erythrose 4-phosphate + D-Xylulose 5-phosphate <=> D-Fructose 6-phosphate + D-Glyceraldehyde 3-phosphate. D-Fructose 6-phosphate + D-Glyceraldehyde 3-phosphate <=> D-Erythrose 4-phosphate + D-Xylulose 5-phosphate (R01067, EC 2.2.1.1). Catalysed by transketolase: tktA.
Step 9: D-Fructose 6-phosphate <=> alpha-D-Glucose 6-phosphate. alpha-D-Glucose 6-phosphate <=> D-Fructose 6-phosphate (R13199, EC 5.3.1.9). Catalysed by glucose-6-phosphate isomerase: pgi2 (NCTC10296_00478).
Step 10: alpha-D-Glucose 6-phosphate <=> beta-D-Glucose 6-phosphate (R02739, EC 5.3.1.9). Catalysed by glucose-6-phosphate isomerase: pgi2.

## Reaction sequence 5
Step 1: Pyruvate <=> (S)-2-Acetolactate. (S)-2-Acetolactate + CO2 <=> 2 Pyruvate (R00226, EC 2.2.1.6). Catalysed by acetolactate synthase I/II/III large subunit: ilvI (NCTC10296_01382); acetolactate synthase I/III small subunit: ilvH (NCTC10296_01383).
Step 2: (S)-2-Acetolactate <=> 3-Hydroxy-3-methyl-2-oxobutanoic acid (R05071, EC 1.1.1.86). Catalysed by ketol-acid reductoisomerase: ilvC (NCTC10296_01385).
Step 3: 3-Hydroxy-3-methyl-2-oxobutanoic acid => (R)-2,3-Dihydroxy-3-methylbutanoate. (R)-2,3-Dihydroxy-3-methylbutanoate + NADP+ <=> 3-Hydroxy-3-methyl-2-oxobutanoic acid + NADPH + H+ (R04440, EC 1.1.1.86). Catalysed by ketol-acid reductoisomerase: ilvC.
- Alternative to steps 2-3: (S)-2-Acetolactate => (R)-2,3-Dihydroxy-3-methylbutanoate. (R)-2,3-Dihydroxy-3-methylbutanoate + NADP+ <=> (S)-2-Acetolactate + NADPH + H+ (R04439, EC 1.1.1.86). Catalysed by ketol-acid reductoisomerase: ilvC.
Step 4: (R)-2,3-Dihydroxy-3-methylbutanoate <=> 3-Methyl-2-oxobutanoic acid. (R)-2,3-Dihydroxy-3-methylbutanoate <=> 3-Methyl-2-oxobutanoic acid + H2O (R04441, EC 4.2.1.9). Catalysed by dihydroxy-acid dehydratase: ilvD_2 (NCTC10296_01686).
Step 5: 3-Methyl-2-oxobutanoic acid <=> L-Valine. L-Valine + 2-Oxoglutarate <=> 3-Methyl-2-oxobutanoic acid + L-Glutamate (R01214, EC 2.6.1.42). Catalysed by branched-chain amino acid aminotransferase: ilvE (NCTC10296_01089).
Step 6: New starting compound: 2-Oxobutanoate <=> (S)-2-Aceto-2-hydroxybutanoate. Pyruvate + 2-Oxobutanoate <=> (S)-2-Aceto-2-hydroxybutanoate + CO2 (R08648, EC 2.2.1.6). Catalysed by acetolactate synthase I/II/III large subunit: ilvI; acetolactate synthase I/III small subunit: ilvH.
Step 7: (S)-2-Aceto-2-hydroxybutanoate <=> (R)-3-Hydroxy-3-methyl-2-oxopentanoate (R05069, EC 1.1.1.86). Catalysed by ketol-acid reductoisomerase: ilvC.
Step 8: (R)-3-Hydroxy-3-methyl-2-oxopentanoate => (R)-2,3-Dihydroxy-3-methylpentanoate. (R)-2,3-Dihydroxy-3-methylpentanoate + NADP+ <=> (R)-3-Hydroxy-3-methyl-2-oxopentanoate + NADPH + H+ (R05068, EC 1.1.1.86). Catalysed by ketol-acid reductoisomerase: ilvC.
Step 9: (R)-2,3-Dihydroxy-3-methylpentanoate <=> (S)-3-Methyl-2-oxopentanoic acid. (R)-2,3-Dihydroxy-3-methylpentanoate <=> (S)-3-Methyl-2-oxopentanoic acid + H2O (R05070, EC 4.2.1.9). Catalysed by dihydroxy-acid dehydratase: ilvD_2.
Step 10: (S)-3-Methyl-2-oxopentanoic acid <=> L-Isoleucine. L-Isoleucine + 2-Oxoglutarate <=> (S)-3-Methyl-2-oxopentanoic acid + L-Glutamate (R02199, EC 2.6.1.42). Catalysed by branched-chain amino acid aminotransferase: ilvE.

## Reaction sequence 6
Step 1: 5-Phospho-alpha-D-ribose 1-diphosphate + L-Glutamine <=> 5-Phosphoribosylamine. 5-Phosphoribosylamine + Diphosphate + L-Glutamate <=> L-Glutamine + 5-Phospho-alpha-D-ribose 1-diphosphate + H2O (R01072, EC 2.4.2.14). Catalysed by amidophosphoribosyltransferase: purF (NCTC10296_02004).
Step 2: 5-Phosphoribosylamine <=> 5'-Phosphoribosylglycinamide. ATP + 5-Phosphoribosylamine + Glycine <=> ADP + Orthophosphate + 5'-Phosphoribosylglycinamide (R04144, EC 6.3.4.13). Catalysed by phosphoribosylamine---glycine ligase: purD (NCTC10296_00888).
Step 3: 5'-Phosphoribosylglycinamide <=> 5'-Phosphoribosyl-N-formylglycinamide. 10-Formyltetrahydrofolate + 5'-Phosphoribosylglycinamide <=> Tetrahydrofolate + 5'-Phosphoribosyl-N-formylglycinamide (R04325, EC 2.1.2.2). Catalysed by phosphoribosylglycinamide formyltransferase 1: purN (NCTC10296_01465).
Step 4: 5'-Phosphoribosyl-N-formylglycinamide <=> 2-(Formamido)-N1-(5'-phosphoribosyl)acetamidine. ATP + 5'-Phosphoribosyl-N-formylglycinamide + L-Glutamine + H2O <=> ADP + Orthophosphate + 2-(Formamido)-N1-(5'-phosphoribosyl)acetamidine + L-Glutamate (R04463, EC 6.3.5.3). Catalysed by phosphoribosylformylglycinamidine synthase: purL (NCTC10296_01520).
Step 5: 2-(Formamido)-N1-(5'-phosphoribosyl)acetamidine <=> Aminoimidazole ribotide. ATP + 2-(Formamido)-N1-(5'-phosphoribosyl)acetamidine <=> ADP + Orthophosphate + Aminoimidazole ribotide (R04208, EC 6.3.3.1). Catalysed by phosphoribosylformylglycinamidine cyclo-ligase: purM (NCTC10296_01690).
Step 6: Aminoimidazole ribotide <=> 5-Carboxyamino-1-(5-phospho-D-ribosyl)imidazole. ATP + Aminoimidazole ribotide + HCO3- <=> ADP + Orthophosphate + 5-Carboxyamino-1-(5-phospho-D-ribosyl)imidazole (R07404, EC 6.3.4.18). Catalysed by 5-(carboxyamino)imidazole ribonucleotide synthase: purK (NCTC10296_01694).
Step 7: 5-Carboxyamino-1-(5-phospho-D-ribosyl)imidazole <=> 1-(5-Phospho-D-ribosyl)-5-amino-4-imidazolecarboxylate (R07405, EC 5.4.99.18). Catalysed by 5-(carboxyamino)imidazole ribonucleotide mutase: purE (NCTC10296_01652).
Step 8: 1-(5-Phospho-D-ribosyl)-5-amino-4-imidazolecarboxylate <=> 1-(5'-Phosphoribosyl)-5-amino-4-(N-succinocarboxamide)-imidazole. ATP + 1-(5-Phospho-D-ribosyl)-5-amino-4-imidazolecarboxylate + L-Aspartate <=> ADP + Orthophosphate + 1-(5'-Phosphoribosyl)-5-amino-4-(N-succinocarboxamide)-imidazole (R04591, EC 6.3.2.6). Catalysed by phosphoribosylaminoimidazole-succinocarboxamide synthase: purC (NCTC10296_01499).
Step 9: 1-(5'-Phosphoribosyl)-5-amino-4-(N-succinocarboxamide)-imidazole <=> 1-(5'-Phosphoribosyl)-5-amino-4-imidazolecarboxamide. 1-(5'-Phosphoribosyl)-5-amino-4-(N-succinocarboxamide)-imidazole <=> Fumarate + 1-(5'-Phosphoribosyl)-5-amino-4-imidazolecarboxamide (R04559, EC 4.3.2.2). Catalysed by adenylosuccinate lyase: purB (NCTC10296_00688).
Step 10: 1-(5'-Phosphoribosyl)-5-amino-4-imidazolecarboxamide <=> 1-(5'-Phosphoribosyl)-5-formamido-4-imidazolecarboxamide. 10-Formyltetrahydrofolate + 1-(5'-Phosphoribosyl)-5-amino-4-imidazolecarboxamide <=> Tetrahydrofolate + 1-(5'-Phosphoribosyl)-5-formamido-4-imidazolecarboxamide (R04560, EC 2.1.2.3). Catalysed by phosphoribosylaminoimidazolecarboxamide formyltransferase / IMP cyclohydrolase: purH (NCTC10296_00330).
Step 11: 1-(5'-Phosphoribosyl)-5-formamido-4-imidazolecarboxamide <=> IMP. IMP + H2O <=> 1-(5'-Phosphoribosyl)-5-formamido-4-imidazolecarboxamide (R01127, EC 3.5.4.10). Catalysed by phosphoribosylaminoimidazolecarboxamide formyltransferase / IMP cyclohydrolase: purH.

## Reaction sequence 7
Step 1: L-Glutamate <=> L-Glutamyl-tRNA(Glu). tRNA(Glu) + L-Glutamate + ATP <=> L-Glutamyl-tRNA(Glu) + Diphosphate + AMP (R05578, EC 6.1.1.17). Catalysed by glutamyl-tRNA synthetase: gltX (NCTC10296_00605).
Step 2: L-Glutamyl-tRNA(Glu) <=> (S)-4-Amino-5-oxopentanoate. L-Glutamyl-tRNA(Glu) + NADPH + H+ <=> (S)-4-Amino-5-oxopentanoate + tRNA(Glu) + NADP+ (R04109, EC 1.2.1.70). Catalysed by glutamyl-tRNA reductase: hemA (NCTC10296_01669).
Step 3: (S)-4-Amino-5-oxopentanoate <=> 5-Aminolevulinate. 5-Aminolevulinate <=> (S)-4-Amino-5-oxopentanoate (R02272, EC 5.4.3.8). Catalysed by glutamate-1-semialdehyde 2,1-aminomutase: hemL (NCTC10296_00466).
Step 4: 5-Aminolevulinate <=> Porphobilinogen. 2 5-Aminolevulinate <=> Porphobilinogen + 2 H2O (R00036, EC 4.2.1.24). Catalysed by porphobilinogen synthase: hemB (NCTC10296_01274).
Step 5: Porphobilinogen <=> Hydroxymethylbilane. 4 Porphobilinogen + H2O <=> Hydroxymethylbilane + 4 Ammonia (R00084, EC 2.5.1.61). Catalysed by hydroxymethylbilane synthase: hemC (NCTC10296_02142).
Step 6: Hydroxymethylbilane <=> Uroporphyrinogen III. Hydroxymethylbilane <=> Uroporphyrinogen III + H2O (R03165, EC 4.2.1.75). Catalysed by uroporphyrinogen-III synthase: hemD (NCTC10296_02140).
Step 7: Uroporphyrinogen III <=> Coproporphyrinogen III. Uroporphyrinogen III <=> Coproporphyrinogen III + 4 CO2 (R03197, EC 4.1.1.37). Catalysed by uroporphyrinogen decarboxylase: hemE (NCTC10296_00025).
Step 8: Coproporphyrinogen III <=> Protoporphyrinogen IX. Coproporphyrinogen III + Oxygen <=> Protoporphyrinogen IX + 2 CO2 + 2 H2O (R03220, EC 1.3.3.3). Catalysed by coproporphyrinogen III oxidase: hemF (NCTC10296_02278). Alternatively: Coproporphyrinogen III + 2 S-Adenosyl-L-methionine <=> Protoporphyrinogen IX + 2 CO2 + 2 L-Methionine + 2 5'-Deoxyadenosine (R06895, EC 1.3.98.3). Catalysed by oxygen-independent coproporphyrinogen III oxidase: hemN_1 (NCTC10296_01311).
Step 9: Protoporphyrinogen IX <=> Protoporphyrin. Protoporphyrinogen IX + 3 Acceptor <=> Protoporphyrin + 3 Reduced acceptor (R12605, EC 1.3.99.-). Catalysed by protoporphyrinogen IX oxidase: NCTC10296_00509.
Step 10: Protoporphyrin <=> Heme. Protoporphyrin + Fe2+ <=> Heme + 2 H+ (R00310, EC 4.98.1.1). Catalysed by protoporphyrin/coproporphyrin ferrochelatase: hemH (NCTC10296_02156).

## Reaction sequence 8
Step 1: L-Aspartate <=> 4-Phospho-L-aspartate. ATP + L-Aspartate <=> ADP + 4-Phospho-L-aspartate (R00480, EC 2.7.2.4). Catalysed by aspartate kinase: lysC (NCTC10296_01441).
Step 2: 4-Phospho-L-aspartate <=> L-Aspartate 4-semialdehyde. L-Aspartate 4-semialdehyde + Orthophosphate + NADP+ <=> 4-Phospho-L-aspartate + NADPH + H+ (R02291, EC 1.2.1.11). Catalysed by aspartate-semialdehyde dehydrogenase: asd (NCTC10296_00191).
Step 3: L-Aspartate 4-semialdehyde <=> (2S,4S)-4-Hydroxy-2,3,4,5-tetrahydrodipicolinate. L-Aspartate 4-semialdehyde + Pyruvate <=> (2S,4S)-4-Hydroxy-2,3,4,5-tetrahydrodipicolinate + H2O (R10147, EC 4.3.3.7). Catalysed by 4-hydroxy-tetrahydrodipicolinate synthase: dapA_1 (NCTC10296_00380), dapA_2 (NCTC10296_02263).
Step 4: (2S,4S)-4-Hydroxy-2,3,4,5-tetrahydrodipicolinate <=> 2,3,4,5-Tetrahydrodipicolinate. 2,3,4,5-Tetrahydrodipicolinate + NAD+ + H2O <=> (2S,4S)-4-Hydroxy-2,3,4,5-tetrahydrodipicolinate + NADH + H+ (R04198, EC 1.17.1.8). Catalysed by 4-hydroxy-tetrahydrodipicolinate reductase: dapB (NCTC10296_00362). Alternatively: 2,3,4,5-Tetrahydrodipicolinate + NADP+ + H2O <=> (2S,4S)-4-Hydroxy-2,3,4,5-tetrahydrodipicolinate + NADPH + H+ (R04199, EC 1.17.1.8). Catalysed by 4-hydroxy-tetrahydrodipicolinate reductase: dapB.
Step 5: 2,3,4,5-Tetrahydrodipicolinate <=> N-Succinyl-2-L-amino-6-oxoheptanedioate. Succinyl-CoA + 2,3,4,5-Tetrahydrodipicolinate + H2O <=> CoA + N-Succinyl-2-L-amino-6-oxoheptanedioate (R04365, EC 2.3.1.117). Catalysed by 2,3,4,5-tetrahydropyridine-2,6-dicarboxylate N-succinyltransferase: dapD (NCTC10296_00366).
Step 6: N-Succinyl-2-L-amino-6-oxoheptanedioate <=> N-Succinyl-LL-2,6-diaminoheptanedioate. N-Succinyl-LL-2,6-diaminoheptanedioate + 2-Oxoglutarate <=> N-Succinyl-2-L-amino-6-oxoheptanedioate + L-Glutamate (R04475, EC 2.6.1.17). Catalysed by acetylornithine/N-succinyldiaminopimelate aminotransferase: argD (NCTC10296_02024); N-succinyldiaminopimelate aminotransferase: dapL (NCTC10296_01861).
Step 7: N-Succinyl-LL-2,6-diaminoheptanedioate <=> LL-2,6-Diaminoheptanedioate. N-Succinyl-LL-2,6-diaminoheptanedioate + H2O <=> Succinate + LL-2,6-Diaminoheptanedioate (R02734, EC 3.5.1.18). Catalysed by succinyl-diaminopimelate desuccinylase: dapE (NCTC10296_02060).
Step 8: LL-2,6-Diaminoheptanedioate <=> meso-2,6-Diaminoheptanedioate (R02735, EC 5.1.1.7). Catalysed by diaminopimelate epimerase: dapF (NCTC10296_01457).
Step 9: meso-2,6-Diaminoheptanedioate <=> L-Lysine. meso-2,6-Diaminoheptanedioate <=> L-Lysine + CO2 (R00451, EC 4.1.1.20). Catalysed by diaminopimelate decarboxylase: lysA (NCTC10296_00580).

## Reaction sequence 9
Step 1: Malonyl-[acyl-carrier protein] <=> Malonyl-[acp] methyl ester. S-Adenosyl-L-methionine + Malonyl-[acyl-carrier protein] <=> S-Adenosyl-L-homocysteine + Malonyl-[acp] methyl ester (R09543, EC 2.1.1.197). Catalysed by malonyl-CoA O-methyltransferase: bioC (NCTC10296_00080), NCTC10296_00727.
Step 2: Malonyl-[acp] methyl ester <=> 3-Ketoglutaryl-[acp] methyl ester. Malonyl-[acp] methyl ester + Malonyl-[acyl-carrier protein] <=> 3-Ketoglutaryl-[acp] methyl ester + CO2 + Acyl-carrier protein (R10115, EC 2.3.1.179, 2.3.1.41). Catalysed by 3-oxoacyl-[acyl-carrier-protein] synthase I: fabF2_1, fabF2_2, fabB; 3-oxoacyl-[acyl-carrier-protein] synthase II: fabF, fabF2_3.
Step 3: 3-Ketoglutaryl-[acp] methyl ester <=> 3-Hydroxyglutaryl-[acp] methyl ester. 3-Ketoglutaryl-[acp] methyl ester + NADPH + H+ <=> 3-Hydroxyglutaryl-[acp] methyl ester + NADP+ (R10116, EC 1.1.1.100). Catalysed by 3-oxoacyl-[acyl-carrier protein] reductase: fabG_1, fabG_2, fabG-1_2.

The pathway described above: Metabolic pathways - Neisseria canis
KEGG pathway nci01100
Class: Pathway map
